Organism: Homo sapiens
Category: Metabolic

## Description
A triglyceride (TG, triacylglycerol, TAG, or triacylglyceride) is an ester derived from glycerol and three fatty acids. Triglycerides are the main constituents of body fat in humans and other animals, as well as vegetable fat. They are also present in the blood to enable the bidirectional transference of adipose fat and blood glucose from the liver, and are a major component of human skin oils. (Wikipedia) De novo biosynthesis of triglycerides is also known as the phosphatidic acid pathway, and it is mainly associated with the liver and adipose tissue. All membrane-localized enzymes are coloured dark green in the image. First, dihydroxyacetone phosphate (or glycerone phosphate) from glycolysis is used by the cytosolic enzyme glycerol-3-phosphate dehydrogenase [NAD(+)] to synthesize sn-glycerol 3-phosphate. Second, the mitochondrial outer membrane enzyme glycerol-3-phosphate acyltransferase esterifies an acyl-group to the sn-1 position of sn-glycerol 3-phosphate to form 1-acyl-sn-glycerol 3-phosphate (lysophosphatidic acid or LPA). The next three steps are localized to the endoplasmic reticulum membrane. The enzyme 1-acyl-sn-glycerol-3-phosphate acyltransferase converts LPA into phosphatidic acid (1,2-diacyl-sn-glycerol 3-phosphate) by esterifying an acyl-group to the sn-2 position of the glycerol backbone. Next, magnesium-dependent phosphatidate phosphatase catalyzes the conversion of phosphatidic acid into diacylglycerol. Last, the enzyme diacylglycerol O-acyltransferase synthesizes triacylglycerol from diacylglycerol and a fatty acyl-CoA.

## Steps
1. NADH + Dihydroxyacetone phosphate + Hydrogen Ion => NAD + Glycerol 3-phosphate; catalysed by Glycerol-3-phosphate dehydrogenase [NAD(+)], cytoplasmic (GPD1)
2. Isodocosanoyl-CoA + Glycerol 3-phosphate => Coenzyme A + LPA(i-22:0/0:0); catalysed by Glycerol-3-phosphate acyltransferase 1, mitochondrial (GPAM)
3. Anteisopentadecanoyl-CoA + LPA(i-22:0/0:0) => Coenzyme A + PA(i-22:0/a-15:0); catalysed by 1-acyl-sn-glycerol-3-phosphate acyltransferase alpha (AGPAT1)
4. Water + PA(i-22:0/a-15:0) => DG(i-22:0/a-15:0/0:0) + Phosphate; catalysed by Phosphatidate phosphatase LPIN1 (LPIN1)
5. Eicosanoyl-CoA + DG(i-22:0/a-15:0/0:0) => Coenzyme A + TG(i-22:0/a-15:0/20:0); catalysed by Diacylglycerol O-acyltransferase 1 (DGAT1)

## Linked pathways
Glycolysis via Dihydroxyacetone phosphate

## Proteins
Glycerol-3-phosphate acyltransferase 1, mitochondrial (GPAM, Q9HCL2); Glycerol-3-phosphate dehydrogenase [NAD(+)], cytoplasmic (GPD1, P21695); 1-acyl-sn-glycerol-3-phosphate acyltransferase alpha (AGPAT1, Q99943); Diacylglycerol O-acyltransferase 1 (DGAT1, O75907); Phosphatidate phosphatase LPIN1 (LPIN1, Q14693)

## Metabolites
Anteisopentadecanoyl-CoA; Coenzyme A; DG(i-22:0/a-15:0/0:0); Dihydroxyacetone phosphate; Eicosanoyl-CoA; Glycerol 3-phosphate; Hydrogen Ion; Isodocosanoyl-CoA; LPA(i-22:0/0:0); NAD; NADH; PA(i-22:0/a-15:0); Phosphate; TG(i-22:0/a-15:0/20:0); Water

## References
PMID 18238778, PMID 21873652, PMID 16214399, PMID 8944226, PMID 24549054, PMID 7772607, PMID 14702039, PMID 17974005

Pathway: De Novo Triacylglycerol Biosynthesis TG(i-22:0/a-15:0/20:0) (SMP0041994, PW042898)